One subsystem of Generated by homology with MetaCyc database (JunGeng/Microbiota-D3), a genome-scale metabolic model of an organism or community that the file does not name: 3 reactions and 4 genes.

1. phosphoribosylaminemdashglycine ligase;phosphoribosylglycinamidine synthetase;phosphoribosylglycinamide ligase, EC 6.3.4.13
   5-phospho-beta-D-ribosylamine + ATP + glycine → N1-(5-phospho-beta-D-ribosyl)glycinamide + ADP + H+ + phosphate  (system)
   Genes: WP_004605681.1

2. phosphoribosylformylglycinamidine cyclo-ligase;phosphoribosylformylglycinamide cyclo-ligase;phosphoribosylaminoimidazole synthetase, EC 6.3.3.1
   2-(formamido)-N1-(5-phospho-beta-D-ribosyl)acetamidine + ATP → 5-amino-1-(5-phospho-beta-D-ribosyl)imidazole + ADP + H+ + phosphate  (system)
   Genes: WP_004605679.1

3. amidophosphoribosyltransferase;phosphoribosylpyrophosphate amidotransferase, EC 2.4.2.14
   5-phospho-beta-D-ribosylamine + L-glutamate + diphosphate ⇌ L-glutamine + 5-phospho-alpha-D-ribose 1-diphosphate + H2O  (system)
   Genes: WP_004606329.1 or WP_004608420.1

Subsystem: superpathway of 5-aminoimidazole ribonucleotide biosynthesis